One subsystem of Path2Models BMID000000142318, a genome-scale metabolic model of Staphylococcus lugdunensis (strain N920143): 2 reactions and 1 gene.
The model assigns no subsystems; reactions are grouped by the KEGG pathway of their KEGG reaction, so a group may be only a fragment of its pathway. Arrows are two-way because the pipeline did not curate directions.

1. trans-3-Chloro-2-propene-1-ol:NAD+ oxidoreductase, EC 1.1.1.1
   H(+) + NADH(2-) + trans-3-Chloroallyl aldehyde <=> 3-chloroprop-2-en-1-ol + NAD(+)  (intracellular)
   Genes: SLUG_21990
   KEGG R05233

2. cis-3-chloro-2-propene-1-ol:NAD+ oxidoreductase, EC 1.1.1.1
   H(+) + NADH(2-) + cis-3-Chloroallyl aldehyde <=> cis-3-chloroprop-2-en-1-ol + NAD(+)  (intracellular)
   Genes: SLUG_21990
   KEGG R05234

Subsystem: Chloroalkane and chloroalkene degradation